Plant polysaccharide degradation in Agrobacterium tumefaciens CCNWGS0286
Subsystem of AGORA2 Agrobacterium tumefaciens CCNWGS0286, a genome-scale metabolic model of Agrobacterium tumefaciens CCNWGS0286, version 2.01. It holds 5 reactions and 2 genes.

reaction | equation | compartment | EC | gene rule | PMID
ARABASE3epp: arabinotriose arabinosidase, periplasmatic | Arabinotriose + 2 H2O -> 3 L-arabinose | periplasm | - | - | -
GALS3: a-galactosidase (melibiose) | H2O + Melibiose -> D-Galactose + D-glucose | cytosol | 3.2.1.22 | ATCR1_RS11820 or ATCR1_RS11845 | -
STYSGH: a-galactosidase (stachyose) | H2O + Stachyose <-> D-Galactose + Raffinose | cytosol | 3.2.1.22 | ATCR1_RS11820 or ATCR1_RS11845 | -
RAFGH: Raffinose galactohydrolase | H2O + Raffinose -> D-Galactose + Sucrose | cytosol | 3.2.1.22 | ATCR1_RS11845 or ATCR1_RS11820 | -
SUCR: sucrose hydrolyzing enzyme | H2O + Sucrose -> D-Fructose + D-glucose | cytosol | 3.2.1.26 | - | -